1_base (AuReMe/MeneVal): 4-aminobutanoate degradation V
Organism: an organism or community that the file does not name
3 reactions and 6 genes.

1. Acetate CoA-transferase
   butanoyl-CoA + acetate <-> butanoate + acetyl-CoA  (cytosol)
   Genes: (c2765) or (c2764) or (c2089) or (c5024)

2. 4-aminobutyrate aminotransferase
   4-aminobutanoate + 2-oxoglutarate <-> succinate semialdehyde + L-glutamate  (cytosol)
   Genes: c3210

3. Putative glutamate dehydrogenase
   L-glutamate + NAD+ + H2O <-> 2-oxoglutarate + ammonium + NADH + H+  (cytosol)
   Genes: c0018